A KEGG organism pathway
Organism: Staphylococcus aureus subsp. aureus JH9 (MRSA/VISA) (Prokaryotes > Bacteria > Bacilli > Staphylococcus)
Genes are placed on KEGG's reference pathway by orthology. The organism may not use every step.

## Reaction sequence 1
1) Pimeloyl-[acyl-carrier protein] => 8-Amino-7-oxononanoate. Pimeloyl-[acyl-carrier protein] + L-Alanine <=> 8-Amino-7-oxononanoate + Acyl-carrier protein + CO2 (R10124, EC 2.3.1.47). Catalysed by 8-amino-7-oxononanoate synthase: SaurJH9_2450.
2) New starting compound: Pimeloyl-CoA => 8-Amino-7-oxononanoate. Pimeloyl-CoA + L-Alanine <=> 8-Amino-7-oxononanoate + CoA + CO2 (R03210, EC 2.3.1.47). Catalysed by 8-amino-7-oxononanoate synthase: SaurJH9_2450.
3) 8-Amino-7-oxononanoate => 7,8-Diaminononanoate. S-Adenosyl-L-methionine + 8-Amino-7-oxononanoate <=> S-Adenosyl-4-methylthio-2-oxobutanoate + 7,8-Diaminononanoate (R03231, EC 2.6.1.62). Catalysed by adenosylmethionine---8-amino-7-oxononanoate aminotransferase: SaurJH9_2452.
4) 7,8-Diaminononanoate => Dethiobiotin. ATP + 7,8-Diaminononanoate + CO2 <=> ADP + Orthophosphate + Dethiobiotin (R03182, EC 6.3.3.3). Catalysed by dethiobiotin synthetase: SaurJH9_2453.
5) Dethiobiotin => Biotin. Dethiobiotin + Sulfur donor + 2 S-Adenosyl-L-methionine + 2 e- + 2 H+ <=> Biotin + 2 L-Methionine + 2 5'-Deoxyadenosine (R01078, EC 2.8.1.6). Catalysed by biotin synthase: SaurJH9_2451.

## Reaction sequence 2 (genes listed for only part of it)
1) Malonyl-[acyl-carrier protein] => Malonyl-[acp] methyl ester. Reaction R09543. No gene is listed for this step.
2) Malonyl-[acp] methyl ester => 3-Ketoglutaryl-[acp] methyl ester. Malonyl-[acp] methyl ester + Malonyl-[acyl-carrier protein] <=> 3-Ketoglutaryl-[acp] methyl ester + CO2 + Acyl-carrier protein (R10115, EC 2.3.1.179). Catalysed by 3-oxoacyl-[acyl-carrier-protein] synthase II: SaurJH9_0983.
3) 3-Ketoglutaryl-[acp] methyl ester => 3-Hydroxyglutaryl-[acp] methyl ester. 3-Ketoglutaryl-[acp] methyl ester + NADPH + H+ <=> 3-Hydroxyglutaryl-[acp] methyl ester + NADP+ (R10116, EC 1.1.1.100). Catalysed by 3-oxoacyl-[acyl-carrier protein] reductase: SaurJH9_1290, SaurJH9_1340.
4) 3-Hydroxyglutaryl-[acp] methyl ester => Enoylglutaryl-[acp] methyl ester. 3-Hydroxyglutaryl-[acp] methyl ester <=> Enoylglutaryl-[acp] methyl ester + H2O (R10117, EC 4.2.1.59). Catalysed by 3-hydroxyacyl-[acyl-carrier-protein] dehydratase: SaurJH9_2135.
5) Enoylglutaryl-[acp] methyl ester => Glutaryl-[acp] methyl ester. Enoylglutaryl-[acp] methyl ester + NADPH + H+ <=> Glutaryl-[acp] methyl ester + NADP+ (R10118, EC 1.3.1.10). Catalysed by enoyl-[acyl-carrier protein] reductase I: SaurJH9_1009.
6) Glutaryl-[acp] methyl ester => 3-Ketopimeloyl-[acp] methyl ester. Glutaryl-[acp] methyl ester + Malonyl-[acyl-carrier protein] <=> 3-Ketopimeloyl-[acp] methyl ester + CO2 + Acyl-carrier protein (R10119, EC 2.3.1.179). Catalysed by 3-oxoacyl-[acyl-carrier-protein] synthase II: SaurJH9_0983.
7) 3-Ketopimeloyl-[acp] methyl ester => 3-Hydroxypimeloyl-[acp] methyl ester. 3-Ketopimeloyl-[acp] methyl ester + NADPH + H+ <=> 3-Hydroxypimeloyl-[acp] methyl ester + NADP+ (R10120, EC 1.1.1.100). Catalysed by 3-oxoacyl-[acyl-carrier protein] reductase: SaurJH9_1290, SaurJH9_1340.
8) 3-Hydroxypimeloyl-[acp] methyl ester => Enoylpimeloyl-[acp] methyl ester. 3-Hydroxypimeloyl-[acp] methyl ester <=> Enoylpimeloyl-[acp] methyl ester + H2O (R10121, EC 4.2.1.59). Catalysed by 3-hydroxyacyl-[acyl-carrier-protein] dehydratase: SaurJH9_2135.
9) Enoylpimeloyl-[acp] methyl ester => Pimeloyl-[acyl-carrier protein] methyl ester. Enoylpimeloyl-[acp] methyl ester + NADPH + H+ <=> Pimeloyl-[acyl-carrier protein] methyl ester + NADP+ (R10122, EC 1.3.1.10). Catalysed by enoyl-[acyl-carrier protein] reductase I: SaurJH9_1009.
10) Pimeloyl-[acyl-carrier protein] methyl ester => Pimeloyl-[acyl-carrier protein]. Reaction R09725. No gene is listed for this step.

## Further reactions
Pimelate => Pimeloyl-CoA. ATP + Pimelate + CoA <=> AMP + Diphosphate + Pimeloyl-CoA (R03209, EC 6.2.1.14). Catalysed by 6-carboxyhexanoate--CoA ligase: SaurJH9_2449.
8-Amino-7-(carboxyamino)nonanoate => Dethiobiotin. 8-Amino-7-(carboxyamino)nonanoate + ATP <=> Dethiobiotin + ADP + Orthophosphate (R12934, EC 6.3.3.3). Catalysed by dethiobiotin synthetase: SaurJH9_2453.
Biotin => Biotinyl-5'-AMP. ATP + Biotin <=> Diphosphate + Biotinyl-5'-AMP (R01074, EC 6.3.4.15). Catalysed by BirA family transcriptional regulator, biotin operon repressor / biotin---[acetyl-CoA-carboxylase] ligase: SaurJH9_1515.
Biotinyl-5'-AMP => Holo-[carboxylase]. Biotinyl-5'-AMP + Apo-[carboxylase] <=> AMP + Holo-[carboxylase] (R05145, EC 6.3.4.15). Catalysed by BirA family transcriptional regulator, biotin operon repressor / biotin---[acetyl-CoA-carboxylase] ligase: SaurJH9_1515.

Name of this pathway: Biotin metabolism - Staphylococcus aureus subsp. aureus JH9 (MRSA/VISA)
KEGG pathway saj00780
Class: Metabolism > Metabolism of cofactors and vitamins

Biotin (vitamin H or vitamin B7) is the essential cofactor of biotin-dependent carboxylases, such as pyruvate carboxylase and acetyl-CoA carboxylase. Mammals cannot synthesize biotin, while in bacteria, fungi, and plants it is synthesized from pimelate thioester through different pathways. In E. coli and many organisms, pimelate thioester is derived from malonyl-ACP. The pathway starts with the methylation to malonyl-ACP methyl ester, followed by the fatty acid chain elongation cycle to form pimeloyl-ACP methyl ester, which is then demethylated to form pimeloyl-ACP. Pimeloyl-ACP is converted to biotin through the final four steps in the biotin bicyclic ring assembly, which are conserved among biotin-producing organisms. In B. subtilis, biotin is derived from pimeloyl-ACP formed by oxidative cleavage of long-chain acyl-ACPs. Some bacteria synthesize biotin from pimeloyl-CoA derived from pimelate. Biotin is covalently attached to biotin-dependent carboxylase by biotin protein ligase, also known as holocarboxylase synthase in mammals, to form an active holocarboxylase. After degradation of the biotinylated carboxylase into biocytin, it is further degraded by biotinidase to release free biotin, which is recycled in holocarboxylase synthesis. Biotin is catabolized by beta-oxidation of the valeric acid side chain or oxidation of sulfur in the heterocyclic ring.

## Modules complete in this genome
Biotin biosynthesis, pimeloyl-ACP/CoA => biotin (M00123)
Biotin biosynthesis, BioW pathway, pimelate => pimeloyl-CoA => biotin (M00577)
